5'-deoxyadenosine degradation II in Isoalcanivorax pacificus
Subsystem of Alcanivorax-pacificus (paromita98/RECONSTRUCTION-OF-GENOME-SCALE-METABOLIC-MODEL), a genome-scale metabolic model of Isoalcanivorax pacificus. It holds 3 reactions and 1 gene.

- methylthioribose-1-phosphate <-> methylthioribulose-1-phosphate in the cytosol. 5-Methylthio-5-deoxy-D-ribose-1-phosphate ketol-isomerase (EC 5.3.1.23), encoded by NZ_CP004387_1_2143153_2144154. KEGG R04420; MetaNetX MNXR101759.
- 5-Deoxyribose-1-phosphate <-> 5-deoxy-D-ribulose-1-phosphate-c0 in the cytosol. S-methyl-5-thioribose-1-phosphate isomerase (EC 5.3.1.23), encoded by NZ_CP004387_1_2143153_2144154.
- 5-deoxy-D-ribulose-1-phosphate-c0 <-> Acetaldehyde + Glycerone-phosphate in the cytosol. 5-deoxyribulose-1-phosphate aldolase (EC 4.1.2.62), no gene assigned.